One subsystem of 2702.461 (emmamglass/bacterialvaginosis_interactions), a genome-scale metabolic model of Gardnerella vaginalis: 7 reactions and 5 genes.
The model file names no subsystems; reactions are grouped by the subsystem or pathway that their identifiers have in BiGG, VMH, KEGG or MetaCyc, so a group may be only a fragment of its pathway.
The model names genes by KEGG entries, such as gva:HMPREF0424_1158. These are probably homologs, not this organism's own genes.

1. Hydroxyethylthiazole Kinase, EC 2.7.1.50
   4-Methyl-5--2-hydroxyethyl-thiazole + ATP ⇌ 4-Methyl-5--2-phosphoethyl-thiazole + ADP + H+  (cytosol)
   Genes: gva:HMPREF0424_1158

2. Hydroxymethylpyrimidine Kinase (Phosphorylating), EC 2.7.1.49
   Toxopyrimidine + ATP ⇌ ADP + H+ + 4-Amino-5-phosphomethyl-2-methylpyrimidine  (cytosol)
   Genes: gva:HMPREF0424_1159

3. Hydroxymethylpyrimidine Phosphokinase, EC 2.7.4.7
   4-Amino-5-phosphomethyl-2-methylpyrimidine + ATP ⇌ 4-Amino-2-methyl-5-diphosphomethylpyrimidine + ADP  (cytosol)
   Genes: gva:HMPREF0424_1159

4. glycine oxidase, EC 1.4.3.19
   Glycine → Iminoglycine + 2 H+  (cytosol)
   Genes: gva:HMPREF0424_1286

5. Thiamine Pyrophosphokinase, EC 2.7.6.2
   Thiamin + ATP ⇌ AMP + TPP + H+  (cytosol)
   Genes: gva:HMPREF0424_0473

6. Thiamin Diphosphate Phosphohydrolase, EC 3.6.1.15
   H2O + TPP ⇌ Phosphate + H+ + Thiamine phosphate  (cytosol)
   Genes: psuu:Psuf_007680

7. Rxnqt-4191.D, EC 3.1.3.-, 3.1.3.100, 3.1.3.2
   Thiamine phosphate + H2O → Phosphate + H+ + Thiamin  (cytosol)
   Genes: psuu:Psuf_007680

Subsystem: Thiamine metabolism